Pyrimidine metabolism - Bacillus velezensis CAU B946
KEGG pathway baq00240
Organism: Bacillus velezensis CAU B946 (Prokaryotes > Bacteria > Bacilli > Bacillus)
The steps and any description are KEGG's general ones. This genome's genes are matched to them by orthology.
Class: Metabolism > Nucleotide metabolism

## Pyrimidine deoxyribonucleotide biosynthesis, UDP => dTTP (module M00938, complete in this genome)
(1) UDP => dUDP. dUDP + Thioredoxin disulfide + H2O <=> Thioredoxin + UDP (R02018, EC 1.17.4.1). Catalysed by ribonucleoside-diphosphate reductase alpha chain: nrdE (BACAU_1692); ribonucleoside-diphosphate reductase beta chain: nrdF (BACAU_1693).
(2) dUDP <=> dUTP. ATP + dUDP <=> ADP + dUTP (R02331, EC 2.7.4.6). Catalysed by nucleoside-diphosphate kinase: ndk (BACAU_2097).
(3) dUTP => dUMP. dUTP + H2O <=> dUMP + Diphosphate (R02100, EC 3.6.1.23). Catalysed by dUTP diphosphatase: dut (BACAU_1719).
(4) dUMP => dTMP. dUMP + 5,10-Methylenetetrahydrofolate <=> Dihydrofolate + dTMP (R02101, EC 2.1.1.45). Catalysed by thymidylate synthase: thyA (BACAU_2003).
(5) dTMP => dTDP. ATP + dTMP <=> ADP + dTDP (R02094, EC 2.7.4.9). Catalysed by dTMP kinase: tmk (BACAU_0029).
(6) dTDP <=> dTTP. ATP + dTDP <=> ADP + dTTP (R02093, EC 2.7.4.6). Catalysed by nucleoside-diphosphate kinase: ndk.

## Pyrimidine ribonucleotide biosynthesis, UMP => UDP/UTP,CDP/CTP (module M00052, complete in this genome)
(1) UMP <=> UDP. ATP + UMP <=> ADP + UDP (R00158, EC 2.7.4.22). Catalysed by uridylate kinase: pyrH (BACAU_1606).
(2) UDP <=> UTP. ATP + UDP <=> ADP + UTP (R00156, EC 2.7.4.6). Catalysed by nucleoside-diphosphate kinase: ndk.
(3) UTP => CTP. ATP + UTP + Ammonia <=> ADP + Orthophosphate + CTP (R00571, EC 6.3.4.2). Catalysed by CTP synthase: pyrG (BACAU_3465). Alternatively: ATP + UTP + L-Glutamine + H2O <=> ADP + Orthophosphate + CTP + L-Glutamate (R00573, EC 6.3.4.2). Catalysed by CTP synthase: pyrG.
(4) CTP <=> CDP. ATP + CDP <=> ADP + CTP (R00570, EC 2.7.4.6). Catalysed by nucleoside-diphosphate kinase: ndk.

## Deoxyribonucleotide biosynthesis, ADP/GDP/CDP/UDP => dATP/dGTP/dCTP/dUTP (module M00053, complete in this genome)
(1) ADP => dADP. dADP + Thioredoxin disulfide + H2O <=> Thioredoxin + ADP (R02017, EC 1.17.4.1). Catalysed by ribonucleoside-diphosphate reductase alpha chain: nrdE; ribonucleoside-diphosphate reductase beta chain: nrdF.
(2) dADP => dATP. ATP + dADP <=> ADP + dATP (R01137, EC 2.7.4.6). Catalysed by nucleoside-diphosphate kinase: ndk.
(3) New starting compound: GDP => dGDP. dGDP + Thioredoxin disulfide + H2O <=> GDP + Thioredoxin (R02019, EC 1.17.4.1). Catalysed by ribonucleoside-diphosphate reductase alpha chain: nrdE; ribonucleoside-diphosphate reductase beta chain: nrdF.
(4) dGDP => dGTP. ATP + dGDP <=> ADP + dGTP (R01857, EC 2.7.4.6). Catalysed by nucleoside-diphosphate kinase: ndk.
(5) New starting compound: CDP => dCDP. dCDP + Thioredoxin disulfide + H2O <=> Thioredoxin + CDP (R02024, EC 1.17.4.1). Catalysed by ribonucleoside-diphosphate reductase alpha chain: nrdE; ribonucleoside-diphosphate reductase beta chain: nrdF.
(6) dCDP <=> dCTP. ATP + dCDP <=> ADP + dCTP (R02326, EC 2.7.4.6). Catalysed by nucleoside-diphosphate kinase: ndk.
(7) New starting compound: UDP => dUDP. Reaction R02018 (nrdE, nrdF), as in step 1 of module M00938.
(8) dUDP <=> dUTP. Reaction R02331 (ndk), as in step 2 of module M00938.

## De novo pyrimidine biosynthesis, glutamine (+ PRPP) => UMP (module M00051, partly present)
(1) L-Glutamine => Carbamoyl phosphate. 2 ATP + L-Glutamine + HCO3- + H2O <=> 2 ADP + Orthophosphate + L-Glutamate + Carbamoyl phosphate (R00575, EC 6.3.5.5). Catalysed by carbamoyl-phosphate synthase large subunit: carB (BACAU_1085), pyrAB (BACAU_1506); carbamoyl-phosphate synthase small subunit: carA (BACAU_1084), pyrAA (BACAU_1505).
(2) Carbamoyl phosphate => N-Carbamoyl-L-aspartate. Carbamoyl phosphate + L-Aspartate <=> Orthophosphate + N-Carbamoyl-L-aspartate (R01397, EC 2.1.3.2). Catalysed by aspartate carbamoyltransferase catalytic subunit: pyrB (BACAU_1503).
(3) N-Carbamoyl-L-aspartate <=> (S)-Dihydroorotate. (S)-Dihydroorotate + H2O <=> N-Carbamoyl-L-aspartate (R01993, EC 3.5.2.3). Catalysed by dihydroorotase: pyrC (BACAU_1504).
(4) (S)-Dihydroorotate <=> Orotate. (S)-Dihydroorotate + NAD+ <=> Orotate + H+ + NADH (R01869, EC 1.3.1.14). Catalysed by dihydroorotate dehydrogenase electron transfer subunit: pyrK (BACAU_1507); dihydroorotate dehydrogenase (NAD+) catalytic subunit: pyrD (BACAU_1508).
(5) Orotate + 5-Phospho-alpha-D-ribose 1-diphosphate <=> Orotidine 5'-phosphate. Orotidine 5'-phosphate + Diphosphate <=> Orotate + 5-Phospho-alpha-D-ribose 1-diphosphate (R01870, EC 2.4.2.10). Catalysed by orotate phosphoribosyltransferase: pyrE (BACAU_1510).
(6) Orotidine 5'-phosphate => UMP. Orotidine 5'-phosphate <=> UMP + CO2 (R00965, EC 4.1.1.23). Catalysed by orotidine-5'-phosphate decarboxylase: pyrF (BACAU_1509).

## Further reactions
3-Ureidopropionate => beta-Alanine. 3-Ureidopropionate + H2O <=> beta-Alanine + CO2 + Ammonia (R00905, EC 3.5.1.6). Catalysed by beta-ureidopropionase / N-carbamoyl-L-amino-acid hydrolase: BACAU_0480.
(R)-3-Ureidoisobutyrate => (R)-3-Amino-2-methylpropanoate. (R)-3-Ureidoisobutyrate + H2O <=> (R)-3-Amino-2-methylpropanoate + CO2 + Ammonia (R04666, EC 3.5.1.6). Catalysed by beta-ureidopropionase / N-carbamoyl-L-amino-acid hydrolase: BACAU_0480.
Uracil => UMP. UMP + Diphosphate <=> Uracil + 5-Phospho-alpha-D-ribose 1-diphosphate (R00966, EC 2.4.2.9). Catalysed by uracil phosphoribosyltransferase: upp (BACAU_3439); pyrimidine operon attenuation protein / uracil phosphoribosyltransferase: pyrR (BACAU_1501).
UMP => Uridine. UMP + H2O <=> Uridine + Orthophosphate (R00963, EC 3.1.3.5). Catalysed by 5'-nucleotidase: yhcR (BACAU_0905), yunD (BACAU_2975); 2',3'-cyclic-nucleotide 2'-phosphodiesterase / 3'-nucleotidase / 5'-nucleotidase: yfkN (BACAU_0775).
Uridine => UMP. ATP + Uridine <=> ADP + UMP (R00964, EC 2.7.1.48). Catalysed by uridine kinase: udk (BACAU_2457).
Uridine => UMP. UTP + Uridine <=> UDP + UMP (R00967). Catalysed by uridine kinase: udk.
Uridine => UMP. GTP + Uridine <=> GDP + UMP (R00968, EC 2.7.1.48). Catalysed by uridine kinase: udk.
Uridine => UMP. ITP + Uridine <=> IDP + UMP (R00970). Catalysed by uridine kinase: udk.
Uridine <=> Uracil. Uridine + Orthophosphate <=> Uracil + alpha-D-Ribose 1-phosphate (R01876, EC 2.4.2.2). Catalysed by pyrimidine-nucleoside phosphorylase: pdp (BACAU_3667).
Uridine => UMP. dGTP + Uridine <=> dGDP + UMP (R01880). Catalysed by uridine kinase: udk.
Uridine => UMP. dTTP + Uridine <=> dTDP + UMP (R02097). Catalysed by uridine kinase: udk.
Uridine => UMP. dCTP + Uridine <=> dCDP + UMP (R02327). Catalysed by uridine kinase: udk.
Uridine => UMP. dUTP + Uridine <=> dUDP + UMP (R02332). Catalysed by uridine kinase: udk.
dUMP => dUDP. ATP + dUMP <=> ADP + dUDP (R02098, EC 2.7.4.9). Catalysed by dTMP kinase: tmk.
dUMP => Deoxyuridine. dUMP + H2O <=> Deoxyuridine + Orthophosphate (R02102, EC 3.1.3.5). Catalysed by 5'-nucleotidase: yhcR, yunD; 2',3'-cyclic-nucleotide 2'-phosphodiesterase / 3'-nucleotidase / 5'-nucleotidase: yfkN.
Deoxyuridine => dUMP. ATP + Deoxyuridine <=> ADP + dUMP (R02099, EC 2.7.1.21). Catalysed by thymidine kinase: tdk (BACAU_3456).
Deoxyuridine <=> Uracil. Deoxyuridine + Orthophosphate <=> Uracil + 2-Deoxy-D-ribose 1-phosphate (R02484, EC 2.4.2.2). Catalysed by pyrimidine-nucleoside phosphorylase: pdp.
dTMP => Thymidine. dTMP + H2O <=> Thymidine + Orthophosphate (R01569, EC 3.1.3.5). Catalysed by 5'-nucleotidase: yhcR, yunD; 2',3'-cyclic-nucleotide 2'-phosphodiesterase / 3'-nucleotidase / 5'-nucleotidase: yfkN.
Thymidine => dTMP. ATP + Thymidine <=> ADP + dTMP (R01567, EC 2.7.1.21). Catalysed by thymidine kinase: tdk.
Thymidine <=> Thymine + 2-Deoxy-D-ribose 1-phosphate. Thymidine + Orthophosphate <=> Thymine + 2-Deoxy-D-ribose 1-phosphate (R01570, EC 2.4.2.2). Catalysed by pyrimidine-nucleoside phosphorylase: pdp.
dTTP => dTMP. dTTP + H2O <=> dTMP + Diphosphate (R11323, EC 3.6.1.-). Catalysed by nucleoside triphosphate pyrophosphatase: maf (BACAU_2527).
UTP => UMP. UTP + H2O <=> UMP + Diphosphate (R00662, EC 3.6.1.-). Catalysed by nucleoside triphosphate pyrophosphatase: maf.
CTP => CMP. CTP + H2O <=> CMP + Diphosphate (R00515, EC 3.6.1.-). Catalysed by nucleoside triphosphate pyrophosphatase: maf.
Cytosine <=> Cytidine. Cytidine + Orthophosphate <=> Cytosine + alpha-D-Ribose 1-phosphate (R02296, EC 2.4.2.2). Catalysed by pyrimidine-nucleoside phosphorylase: pdp.
Cytidine => CMP. ATP + Cytidine <=> ADP + CMP (R00513, EC 2.7.1.48). Catalysed by uridine kinase: udk.
CMP => Cytidine. CMP + H2O <=> Cytidine + Orthophosphate (R00511, EC 3.1.3.5). Catalysed by 5'-nucleotidase: yhcR, yunD; 2',3'-cyclic-nucleotide 2'-phosphodiesterase / 3'-nucleotidase / 5'-nucleotidase: yfkN.
Cytidine => CMP. UTP + Cytidine <=> UDP + CMP (R00516). Catalysed by uridine kinase: udk.
CMP <=> CDP. ATP + CMP <=> ADP + CDP (R00512, EC 2.7.4.25). Catalysed by CMP/dCMP kinase: cmk (BACAU_2113).
dCMP => dUMP. dCMP + H2O <=> dUMP + Ammonia (R01663, EC 3.5.4.12). Catalysed by dCMP deaminase: comEB (BACAU_2401).
dCMP => Deoxycytidine. dCMP + H2O <=> Deoxycytidine + Orthophosphate (R01664, EC 3.1.3.5). Catalysed by 5'-nucleotidase: yhcR, yunD; 2',3'-cyclic-nucleotide 2'-phosphodiesterase / 3'-nucleotidase / 5'-nucleotidase: yfkN.
Deoxycytidine => dCMP. ATP + Deoxycytidine <=> ADP + dCMP (R01666, EC 2.7.1.74). Catalysed by deoxyadenosine/deoxycytidine kinase: dck (BACAU_0015).
dCMP <=> dCDP. ATP + dCMP <=> ADP + dCDP (R01665, EC 2.7.4.25). Catalysed by CMP/dCMP kinase: cmk.
2'-Deoxy-5-hydroxymethylcytidine-5'-diphosphate => 2'-Deoxy-5-hydroxymethylcytidine-5'-triphosphate. 2'-Deoxy-5-hydroxymethylcytidine-5'-diphosphate + ATP <=> 2'-Deoxy-5-hydroxymethylcytidine-5'-triphosphate + ADP (R00139, EC 2.7.4.6). Catalysed by nucleoside-diphosphate kinase: ndk.
Deoxycytidine => Deoxyuridine. Deoxycytidine + H2O <=> Deoxyuridine + Ammonia (R02485, EC 3.5.4.5). Catalysed by cytidine deaminase: cdd (BACAU_2372).
Cytidine => CMP. GTP + Cytidine <=> GDP + CMP (R00517, EC 2.7.1.48). Catalysed by uridine kinase: udk.
Cytidine => CMP. dATP + Cytidine <=> dADP + CMP (R01548). Catalysed by uridine kinase: udk.
Cytidine => Uridine. Cytidine + H2O <=> Uridine + Ammonia (R01878, EC 3.5.4.5). Catalysed by cytidine deaminase: cdd.
Cytidine => CMP. dGTP + Cytidine <=> dGDP + CMP (R02091). Catalysed by uridine kinase: udk.
Cytidine => CMP. dCTP + Cytidine <=> dCDP + CMP (R02371). Catalysed by uridine kinase: udk.
Cytidine => CMP. dUTP + Cytidine <=> dUDP + CMP (R02372). Catalysed by uridine kinase: udk.
2',3'-Cyclic UMP => 3'-UMP. 2',3'-Cyclic UMP + H2O <=> 3'-UMP (R03538, EC 3.1.4.16). Catalysed by 2',3'-cyclic-nucleotide 2'-phosphodiesterase / 3'-nucleotidase / 5'-nucleotidase: yfkN; 2',3'-cyclic-nucleotide 2'-phosphodiesterase: ymdB (BACAU_1652).
3'-UMP => Uridine. 3'-UMP + H2O <=> Uridine + Orthophosphate (R01877, EC 3.1.3.6). Catalysed by 2',3'-cyclic-nucleotide 2'-phosphodiesterase / 3'-nucleotidase / 5'-nucleotidase: yfkN.
2',3'-Cyclic CMP => 3'-CMP. 2',3'-Cyclic CMP + H2O <=> 3'-CMP (R03929, EC 3.1.4.16). Catalysed by 2',3'-cyclic-nucleotide 2'-phosphodiesterase / 3'-nucleotidase / 5'-nucleotidase: yfkN; 2',3'-cyclic-nucleotide 2'-phosphodiesterase: ymdB.
3'-CMP => Cytidine. 3'-CMP + H2O <=> Cytidine + Orthophosphate (R02370, EC 3.1.3.6). Catalysed by 2',3'-cyclic-nucleotide 2'-phosphodiesterase / 3'-nucleotidase / 5'-nucleotidase: yfkN.

## Modules complete in this genome
Pyrimidine ribonucleotide biosynthesis, UMP => UDP/UTP,CDP/CTP (M00052)
Deoxyribonucleotide biosynthesis, ADP/GDP/CDP/UDP => dATP/dGTP/dCTP/dUTP (M00053)
Pyrimidine deoxyribonucleotide biosynthesis, UDP => dTTP (M00938)
